One subsystem of AGORA2 Escherichia coli DEC15A, a genome-scale metabolic model of Escherichia coli DEC15A, version 2.01: 36 reactions and 72 genes.

- H2O + S-(2-Hydroxyacyl)glutathione <-> 2-Hydroxy carboxylate + Reduced glutathione in the cytosol. S-(2-Hydroxyacyl)glutathione hydrolase, encoded by WP_000286489.1.
- Reduced glutathione + methylglyoxal -> (R)-S-lactoylglutathionate(1-) in the cytosol. Lactoylglutathione Lyase (EC 4.4.1.5), encoded by WP_001237796.1 or BC78_RS14425.
- H2O + (R)-S-lactoylglutathionate(1-) -> Reduced glutathione + H+ + D-lactate in the cytosol. Hydroxyacylglutathione Hydrolase (EC 3.1.2.6), encoded by (WP_001052710.1 or BC78_RS22725) or WP_000286489.1.
- 2 Ferricytochrome c + D-lactate -> 2 Ferrocytochrome C + 2 H+ + Pyruvate in the cytosol. D-Lactate dehydrogenase irreversible (EC 1.1.2.4, 1.1.2.5), encoded by BC78_RS11485 or BC78_RS16035 or WP_000097369.1.
- 2-Oxobutanoate + H+ + Pyruvate -> (S)-2-Aceto-2-hydroxybutanoate + CO2 in the cytosol. 2-aceto-2-hydroxybutanoate synthase (EC 2.2.1.6), encoded by WP_000754468.1 or WP_001387298.1 or WP_000168480.1.
- Propanal + Pyruvate <-> 4-Hydroxy-2-oxohexanoate in the cytosol. 4-hydroxy-2-oxohexanoate pyruvate-lyase (propanal-forming), encoded by WP_001013499.1 or BC78_RS22085.
- D-lactate + NAD+ <-> H+ + NADH + Pyruvate in the cytosol. D-Lactate Dehydrogenase (EC 1.1.1.28), encoded by (WP_000097369.1 or BC78_RS16035 or BC78_RS11485) or (BC78_RS16035 or WP_000097369.1 or BC78_RS11485).
- CoA + Pyruvate -> Acetyl-CoA + Formate in the cytosol. pyruvate formate lyase (EC 2.3.1.54), encoded by (BC78_RS06730 or BC78_RS02135 or BC78_RS27535 or BC78_RS19900) or (BC78_RS19305 or BC78_RS02130).
- Acetaldehyde + CoA + NAD+ <-> Acetyl-CoA + H+ + NADH in the cytosol. acetaldehyde dehydrogenase (acetylating) (EC 1.2.1.10), encoded by BC78_RS16645 or WP_000044314.1 or BC78_RS09965.
- Acetyl-CoA + Carboxybiotin-carboxyl-carrier protein -> Holocarboxylase (biotin covalent bound to Lys residue of apoC) + Malonyl-CoA in the cytosol. Acetyl-CoA:carbon-dioxide ligase (ADP-forming) (EC 6.4.1.2), encoded by BC78_RS10640 and BC78_RS22880.
- Acetyl-CoA + CO2 + Reduced ferredoxin <-> CoA + Oxidized ferredoxin + H+ + Pyruvate in the cytosol. Pyruvate-flavodoxin oxidoreductase (EC 1.2.7.-) (EC 1.2.7.1), encoded by BC78_RS16050.
- H2O + Pyruvate + Ubiquinone-8 -> Acetate + CO2 + Ubiquinol-8 in the cytosol. pyruvate oxidase (EC 1.2.2.2), encoded by BC78_RS19460.
- Acetate + ATP <-> Acetyl phosphate + ADP in the cytosol. acetate kinase (EC 2.7.2.1), encoded by (WP_000095697.1 or BC78_RS06725 or BC78_RS10740) or (WP_001297162.1 or BC78_RS06725).
- Acetyl phosphate + H2O -> Acetate + H+ + phosphate in the cytosol. acylphosphatase (2) (EC 3.6.1.7), encoded by BC78_RS18980.
- Acetate + Diphosphate -> Acetyl phosphate + phosphate in the cytosol. Pyrophosphate:acetate phosphotransferase, encoded by BC78_RS21285 or BC78_RS22265 or WP_000855388.1 or WP_000661649.1.
- Acetyl-CoA + phosphate <-> Acetyl phosphate + CoA in the cytosol. phosphotransacetylase (EC 2.3.1.8), encoded by BC78_RS10735 or WP_000086722.1.
- H+ + O2 + phosphate + Pyruvate -> Acetyl phosphate + CO2 + Hydrogen peroxide in the cytosol. pyruvate oxidase (EC 1.2.3.3), encoded by WP_000815362.1.
- Formate + H+ -> CO2 + Hydrogen in the cytosol. Formate-hydrogen lyase (EC 1.2.1.2, 1.12.1.2), no gene assigned.
- D-lactate + Ubiquinone-8 -> Pyruvate + Ubiquinol-8 in the cytosol. D-lactate dehydrogenase (EC 1.1.2.4), encoded by WP_000097369.1 or BC78_RS16035 or BC78_RS11485.
- (3S)-citramalyl-CoA(5-) <-> H2O + itaconyl-CoA(5-) in the cytosol. L-Citramalyl-CoA hydro-lyase, encoded by BC78_RS03350.
- Aminoacetaldehyde + H2O + NAD+ <-> Glycine + 2 H+ + NADH in the cytosol. aldehyde dehydrogenase (aminoacetaldehyde, nad[c]) (EC 1.2.1.3), encoded by WP_000138620.1 or WP_001075715.1 or WP_000153502.1 or WP_000115970.1 or WP_000183978.1.
- (R)-Acetoin <-> (S)-Acetoin in the cytosol. (R)-Acetoin racemase, encoded by WP_000816280.1 or BC78_RS05480.
- CO2 + NADH + Succinyl-CoA -> 2-Oxoglutarate + CoA + NAD+ in the cytosol. 2-Oxogluterate synthase (EC 1.2.4.2, 1.8.1.4, 2.3.1.61), encoded by BC78_RS20440 or BC78_RS20435.
- D-Glyceraldehyde + H+ + NADH <-> Glycerol + NAD+ in the cytosol. alcohol dehydrogenase (glycerol) (EC 1.1.1.1), encoded by (BC78_RS15495 or BC78_RS02545 or WP_000737352.1 or BC78_RS22230 or BC78_RS16645 or WP_001443420.1 or BC78_RS00560) or WP_001058807.1.
- (S)-lactaldehyde + NAD+ -> H+ + methylglyoxal + NADH in the cytosol. Alcohol Dehydrogenase (L-Lactaldehyde) (EC 1.1.1.21, 1.1.1.6), encoded by WP_001058807.1.
- H2O + (S)-lactaldehyde + NAD+ -> 2 H+ + L-lactate + NADH in the cytosol. Lactaldehyde Dehydrogenase (EC 1.2.1.22), encoded by BC78_RS02540 or BC78_RS15885.
- L-lactate -> Acetaldehyde + Formate in the cytosol. S lactate acetaldehyde lyase formate forming, encoded by BC78_RS00150.
- 2 Ferricytochrome c + L-lactate -> 2 Ferrocytochrome C + 2 H+ + Pyruvate in the cytosol. L-Lactate dehydrogenase, irreversible, encoded by BC78_RS02630.
- L-lactate + Ubiquinone-8 -> Pyruvate + Ubiquinol-8 in the cytosol. L-Lactate dehydrogenase (ubiquinone) (EC 1.1.2.3), encoded by BC78_RS02630.
- L-lactate + Menaquinone 8 -> Menaquinol 8 + Pyruvate in the cytosol. L-Lactate dehydrogenase (menaquinone) (EC 1.1.2.3), encoded by BC78_RS02630.
- glycolaldehyde + H+ + NADH <-> 1,2-Ethanediol + NAD+ in the cytosol. Lactaldehyde reductase (glycolaldehyde), encoded by BC78_RS08390 or WP_000013588.1.
- L-malate + NADP+ -> CO2 + NADPH + Pyruvate in the cytosol. Malic Enzyme (NADP) (EC 1.1.1.40), encoded by BC78_RS09925 or WP_000342642.1.
- glycerone + Phosphoenolpyruvate -> Dihydroxyacetone phosphate + Pyruvate in the cytosol. Dihydroxyacetone phosphotransferase (EC 2.7.1.121), encoded by BC78_RS16850 or BC78_RS16850 or BC78_RS16850 or BC78_RS16845 or BC78_RS16850 or BC78_RS16840.
- Dihydroxyacetone phosphate -> methylglyoxal + phosphate in the cytosol. Methylglyoxal Synthase (EC 4.2.3.3), encoded by WP_000424181.1 or BC78_RS19010.
- CO2 + H2O + Phosphoenolpyruvate -> H+ + Oxaloacetate + phosphate in the cytosol. phosphoenolpyruvate carboxylase (EC 4.1.1.31), encoded by BC78_RS02110 or WP_001005579.1.
- Oxaloacetate + Diphosphate -> CO2 + Phosphoenolpyruvate + phosphate in the cytosol. Pyrophosphate:oxaloacetate carboxy-lyase (transphosphorylating), encoded by WP_000122063.1 or BC78_RS07780.

Subsystem: Pyruvate metabolism